One subsystem of 290338.8 (emmamglass/ProbioticsAndWomensHealth), a genome-scale metabolic model of Citrobacter koseri ATCC BAA-895: 34 reactions and 46 genes.
The model file names no subsystems; reactions are grouped by the subsystem or pathway that their identifiers have in BiGG, VMH, KEGG or MetaCyc, so a group may be only a fragment of its pathway.
Gene identifiers with a prefix, such as cko:CKO_04316, appear to be sequence matches in KEGG and can belong to other species.

- L-Arginine + H+ ⇌ Agmatine + CO2 in the cytosol. ARGDC (EC 4.1.1.19), encoded by cko:CKO_04316.
- H2O + Agmatine → Urea + Putrescine in the cytosol. Agmatinase (EC 3.5.3.11), encoded by cko:CKO_04314.
- Putrescine + Acetyl-CoA → N-Acetylputrescine + CoA + H+ in the cytosol. Acetyl-Coa:Putrescine N-Acetyltransferase (EC 2.3.1.57), encoded by fpla:A4U99_13150 or nac:AQV86_03820 or cko:CKO_01578 or hdl:HALDL1_16270 or sje:AAV35_000985.
- 2-Oxoglutarate + Putrescine ⇌ 4-Aminobutanal + L-Glutamate in the cytosol. putrescine:2-oxoglutarate aminotransferase (EC 2.6.1.29, 2.6.1.82), encoded by cko:CKO_04486.
- Acetyl-CoA + L-Glutamate → CoA + N-Acetyl-L-glutamate + H+ in the cytosol. Amino-Acid N-Acetyltransferase (EC 2.3.1.1), encoded by sua:Saut_1144 or dsy:DSY1415 or spri:SPRI_3396 or caf:AL524_07695 or gbi:PG2T_09875 or nth:Nther_2394.
- ATP + N-Acetyl-L-glutamate ⇌ n-acetylglutamyl-phosphate + ADP in the cytosol. ACETYLGLUTKIN-RXN (EC 2.7.2.8), encoded by cko:CKO_03035.
- NADPH + H+ + n-acetylglutamyl-phosphate ⇌ NADP + Phosphate + 2-Acetamido-5-oxopentanoate in the cytosol. N-Acetyl-G-Glutamyl-Phosphate Reductase, Irreversible, Mitochondrial (EC 1.2.1.38), encoded by svi:Svir_25630 or cko:CKO_03036.
- 2-Oxoglutarate + N-Acetylornithine ⇌ 2-Acetamido-5-oxopentanoate + L-Glutamate in the cytosol. 2-N-acetyl-L-ornithine:2-oxoglutarate 5-aminotransferase (EC 2.6.1.11), encoded by cko:CKO_04780.
- 2-Oxoglutarate + N2-Succinyl-L-ornithine ⇌ N-Succinyl-L-glutamate 5-semialdehyde + L-Glutamate in the cytosol. N2-Succinyl-L-Ornithine:2-Oxoglutarate 5-Aminotransferase (EC 2.6.1.13, 2.6.1.81), encoded by cko:CKO_01774.
- (2S,4R)-2-amino-4-hydroxypentanedioate + 2-Oxoglutarate ⇌ (2R)-2-hydroxy-4-oxopentanedioate + L-Glutamate in the cytosol. L-erythro-4-Hydroxyglutamate:2-oxoglutarate aminotransferase (EC 2.6.1.1, 2.6.1.23), encoded by cko:CKO_02139.
- N-Succinyl-L-glutamate + H2O ⇌ L-Glutamate + Succinate in the cytosol. N-Succinyl-L-Glutamate Amidohydrolase (EC 3.5.1.96), encoded by cko:CKO_01770.
- ATP + L-Glutamate ⇌ ADP + L-Glutamyl 5-phosphate in the cytosol. ATP-L-glutamate 5-phosphotransferase (EC 2.7.2.11), encoded by cko:CKO_02953.
- L-Glutamyl 5-phosphate + NADPH + H+ → L-Glutamate5-semialdehyde + NADP + Phosphate in the cytosol. Glutamate-5-Semialdehyde Dehydrogenase, Glyoxysome (EC 1.2.1.41), encoded by cko:CKO_02952.
- H2O + NAD + L-Glutamate5-semialdehyde ⇌ NADH + L-Glutamate + 2 H+ in the cytosol. L-Glutamate 5-semialdehyde:NAD+ oxidoreductase (EC 1.2.1.88, 1.5.1.12), encoded by cko:CKO_02042.
- H2O + NAD + N-Succinyl-L-glutamate 5-semialdehyde ⇌ NADH + 2 H+ + N-Succinyl-L-glutamate in the cytosol. N-Succinyl-L-Glutamate 5-Semialdehyde:Nad+ Oxidoreductase (EC 1.2.1.-, 1.2.1.71), encoded by cko:CKO_01772.
- H2O + NAD + 4-Aminobutanal ⇌ NADH + 2 H+ + GABA in the cytosol. 1-pyrroline dehydrogenase (EC 1.2.1.-, 1.2.1.19, 1.2.1.3), encoded by cko:CKO_01478.
- N-Acetyl-L-citrulline + H2O ⇌ Citrulline + Acetate in the cytosol. N-acetyl-L-citrulline amidohydrolase (EC 3.5.1.16), encoded by cko:CKO_03037.
- N-Acetylornithine + H2O ⇌ Acetate + Ornithine in the cytosol. 2-N-acetyl-L-ornithine amidohydrolase (EC 3.5.1.14, 3.5.1.16), encoded by cko:CKO_03037.
- Ornithine → L-Proline + NH3 in the cytosol. L-Ornithine Ammonia-Lyase (Cyclizing; L-Proline-Forming) (EC 4.3.1.12), encoded by car:cauri_1343.
- L-Proline → D-Proline in the cytosol. Proline Racemase (EC 5.1.1.4), encoded by hdi:HDIA_0807.
- NADP + L-Proline ⇌ 1-Pyrroline-5-carboxylate + NADPH + 2 H+ in the cytosol. 1-pyrroline-5-carboxylate reductase (EC 1.5.1.2), encoded by fpla:A4U99_07255 or cko:CKO_02785 or aka:TKWG_11425.
- NAD + L-Proline ⇌ NADH + 2 H+ + 1-Pyrroline-5-carboxylate in the cytosol. 1-pyrroline-5-carboxylate reductase (EC 1.5.1.2), encoded by fpla:A4U99_07255 or cko:CKO_02785 or aka:TKWG_11425.
- Ornithine + Carbamoylphosphate → Phosphate + H+ + Citrulline in the cytosol. Carbamoyl-phosphate:L-ornithine carbamoyltransferase (EC 2.1.3.3), encoded by cko:CKO_03557 or cko:CKO_03551.
- Ornithine + H+ → CO2 + Putrescine in the cytosol. Ornithine Decarboxylase (EC 4.1.1.17), encoded by cko:CKO_02469 or cko:CKO_04340.
- trans-4-Hydroxy-L-proline + NAD ⇌ 3-Hydroxy-L-1-pyrroline-5-carboxylate + NADH + 2 H+ in the cytosol. HPROa (EC 1.5.1.2), encoded by fpla:A4U99_07255 or cko:CKO_02785 or aka:TKWG_11425.
- NADP + trans-4-Hydroxy-L-proline ⇌ NADPH + 2 H+ + 3-Hydroxy-L-1-pyrroline-5-carboxylate in the cytosol. L-hydroxyproline dehydrogenase (NADP) (EC 1.5.1.2), encoded by fpla:A4U99_07255 or cko:CKO_02785 or aka:TKWG_11425.
- Allophanate + H2O + 3 H+ → 2 CO2 + 2 NH3 in the cytosol. Urea-1-carboxylate amidohydrolase (EC 3.5.1.54), encoded by ndp:E2C04_14660 or acb:A1S_1269 or rle:pRL100433.
- 4-Guanidinobutanamide + H2O → 4-Guanidinobutanoate + NH3 in the cytosol. 4-Guanidinobutanamide amidohydrolase (EC 3.5.1.4), encoded by ecp:ECP_1969 or lagg:B0E33_10030.
- gamma-L-Glutamylputrescine + H2O + O2 → gamma-glutamyl-gamma-butyraldehyde + NH3 + H2O2 in the cytosol. rxn05124 (EC 1.4.3.-, 1.4.3.M3), encoded by bac:BamMC406_5161.
- L-Arginine + Succinyl-CoA → CoA + H+ + N2-Succinyl-L-arginine in the cytosol. Succinyl-Coa:L-Arginine N2-Succinyltransferase (EC 2.3.1.109), encoded by cko:CKO_01773.
- N2-Succinyl-L-arginine + 2 H2O + 2 H+ → N2-Succinyl-L-ornithine + CO2 + 2 NH3 in the cytosol. N2-Succinyl-L-Arginine Iminohydrolase (Decarboxylating) (EC 2.6.1.69, 3.5.3.23), encoded by cko:CKO_01771.
- H2O + L-Arginine → NH3 + Citrulline in the cytosol. ARGININE-DEIMINASE-RXN (EC 3.5.3.6), encoded by cko:CKO_03555.
- N-Carbamoylputrescine + H2O + 2 H+ → CO2 + NH3 + Putrescine in the cytosol. N-Carbamoylputrescine amidohydrolase (EC 3.5.1.53), encoded by hbe:BEI_0936.
- 4-Hydroxy-L-glutamate + NADH + 2 H+ ⇌ L-4-Hydroxyglutamatesemialdehyde + H2O + NAD in the cytosol. L-erythro-4-Hydroxyglutamate:NAD+ oxidoreductase (EC 1.5.1.12, 1.5.99.8), encoded by cko:CKO_02042.

Subsystem: Arginine and proline metabolism